One subsystem of 1241616.6 (emmamglass/PATHGENN), a genome-scale metabolic model of Staphylococcus aureus subsp. aureus DSM 20231: 9 reactions and 10 genes.
The model file names no subsystems; reactions are grouped by the subsystem or pathway that their identifiers have in BiGG, VMH, KEGG or MetaCyc, so a group may be only a fragment of its pathway.
Gene identifiers with a prefix, such as sau:SA0876, appear to be sequence matches in KEGG and can belong to other species.

1. Udp-N-Acetylmuramoyl-L-Alanyl-D-Glutamate:L-Lysine Gamma-Ligase (Adp-Forming), EC 6.3.2.7
   L-Lysine + UDP-N-acetylmuramoyl-L-alanyl-D-glutamate + ATP → UDP-N-acetylmuramoyl-L-alanyl-D-glutamyl-L-lysine + ADP + Phosphate + H+  (cytosol)
   Genes: sau:SA0876

2. Udp-N-Acetylmuramoyl-L-Alanyl-D-Glutamyl-L-Lysine:Alanyl-D-Alanine Ligase (Adp-Forming), EC 6.3.2.10
   ATP + Ala-Ala + UDP-N-acetylmuramoyl-L-alanyl-D-glutamyl-L-lysine ⇌ UDP-N-acetylmuramoyl-L-alanyl-D-glutamyl-L-lysyl-D-alanyl-D-alanine + ADP + Phosphate + H+  (cytosol)
   Genes: halk:CUU95_12670 or slac:SKTS_14590 or hmo:HM1_1592 or sac:SACOL2073

3. Undecaprenyl-diphosphate phosphohydrolase, EC 3.6.1.27
   Bactoprenyl diphosphate + H2O → Phosphate + 2 H+ + Undecaprenylphosphate  (cytosol)
   Genes: sac:SACOL1452 or sax:USA300HOU_0706 or marr:BKP56_04520

4. Udpmurac(Oyl-L-Ala-D-Gamma-Glu-L-Lys-D-Ala-D-Ala):Undecaprenyl-Phosphate Phospho-N-Acetylmuramoyl-Pentapeptide-Transferase, EC 2.7.8.13
   UDPMurAc(oyl-L-Ala-D-gamma-Glu-L-Lys-D-Ala-D-Ala) + Undecaprenylphosphate ⇌ MurAc(oyl-L-Ala-D-gamma-Glu-L-Lys-D-Ala-D-Ala)-diphospho- undecaprenol + UMP  (cytosol)
   Genes: sau:SA1025

5. Udp-N-Acetylmuramoyl-L-Alanyl-Gamma-D-Glutamyl-Meso-2,6-Diaminopimeloyl-D-Alanyl-D-Alanine:Undecaprenyl-Phosphate Phospho-N-Acetylmuramoyl-Pentapeptide-Transferase, EC 2.7.8.13
   Undecaprenylphosphate + UDP-N-acetylmuramoyl-L-alanyl-D-glutamyl-6-carboxy-L-lysyl-D-alanyl- D-alanine ⇌ Undecaprenyl-diphospho-N-acetylmuramoyl-L-alanyl-D-glutamyl-meso-2-6-diaminopimeloyl-D-alanyl-D-alanine + UMP  (cytosol)
   Genes: sau:SA1025

6. Udp-N-Acetyl-D-Glucosamine:Undecaprenyl-Diphospho-N-Acetylmuramoyl-L-Alanyl-Gamma-D-Glutamyl-Meso-2,6-Diaminopimeloyl-D-Alanyl-D-Alanine 4-Beta-N-Acetylglucosaminlytransferase, EC 2.4.1.227
   Undecaprenyl-diphospho-N-acetylmuramoyl-L-alanyl-D-glutamyl-meso-2-6-diaminopimeloyl-D-alanyl-D-alanine + UDP-N-acetylglucosamine ⇌ Undecaprenyl-diphospho-N-acetylmuramoyl--N-acetylglucosamine-L-ala-D-glu-meso-2-6-diaminopimeloyl-D-ala-D-ala + UDP  (cytosol)
   Genes: sam:MW1307

7. Udp-N-Acetyl-D-Glucosamine:N-Acetyl-Alpha-D-Muramyl(Oyl-L-Ala-Gamma-D-Glu-L-Lys-D-Ala-D-Ala)-Diphosphoundecaprenol 4-Beta-N-Acetylglucosaminlytransferase, EC 2.4.1.227
   UDP-N-acetylglucosamine + MurAc(oyl-L-Ala-D-gamma-Glu-L-Lys-D-Ala-D-Ala)-diphospho- undecaprenol ⇌ Undecaprenyl-diphospho-N-acetylmuramoyl-(N-acetylglucosamine)-L-alanyl-gamma-D-glutamyl-L-lysyl-D-alanyl-D-alanine + UDP  (cytosol)
   Genes: sam:MW1307

8. UDP-N-acetylmuramoyl-L-alanyl-D-glutamate:L-lysine ligase, EC 6.3.2.7
   ATP + L-Lysine + UDP-N-acetylmuramoyl-L-alanyl-D-glutamate → UDP-N-acetylmuramoyl-L-alanyl-gamma-D-glutamyl-L-lysine + ADP + Phosphate + H+  (cytosol)

9. UDP-N-acetylmuramoyl-L-alanyl-D-glutamyl-L-lysine:alanyl-D-alanine, EC 6.3.2.10
   UDP-N-acetylmuramoyl-L-alanyl-gamma-D-glutamyl-L-lysine + ATP + Ala-Ala → UDPMurAc(oyl-L-Ala-D-gamma-Glu-L-Lys-D-Ala-D-Ala) + ADP + Phosphate + H+  (cytosol)

Genes: sau:SA0876, sac:SACOL1452, sax:USA300HOU_0706, marr:BKP56_04520, halk:CUU95_12670, slac:SKTS_14590, hmo:HM1_1592, sac:SACOL2073, sau:SA1025, sam:MW1307

Subsystem: Peptidoglycan biosynthesis